The Consensus Genome-Scale Metabolic Model of Yeast (ankueken/concordant_complexes): Synthesis and degradation of ketone bodies
Organism: Saccharomyces cerevisiae S288C
4 reactions and 2 genes.

reaction | equation | compartment | EC | gene rule | PMID
acetyl-CoA C-acetyltransferase | 2 acetyl-CoA <-> acetoacetyl-CoA + CoA | cytoplasm | - | ERG10 | -
hydroxymethylglutaryl CoA synthase | acetoacetyl-CoA + acetyl-CoA + H2O -> 3-hydroxy-3-methylglutaryl-CoA + CoA + H+ | cytoplasm | - | ERG13 | -
acetyl-CoA C-acetyltransferase | 2 acetyl-CoA <-> acetoacetyl-CoA + CoA | mitochondrion | - | ERG10 | -
hydroxymethylglutaryl CoA synthase | acetoacetyl-CoA + acetyl-CoA + H2O -> 3-hydroxy-3-methylglutaryl-CoA + CoA + H+ | mitochondrion | - | ERG13 | -

Genes: ERG10, ERG13